One subsystem of Clostridium_innocuum_HFG2 (aitorres2/Analysis-of-Metabolic-Interactions-in-a-Synthetic-Consortium-Including-Butyrogenic-Gut-Microbes), a genome-scale metabolic model of [Clostridium] innocuum: 11 reactions and 11 genes.

1. (S)-3-Hydroxybutanoyl-CoA hydro-lyase, EC 4.2.1.150
   (S)-3-Hydroxybutyryl-CoA ⇌ H2O + Crotonyl-CoA  (cytosol)
   Genes: contig_5_34735_33959

2. (3R)-3-Hydroxybutanoyl-CoA hydro-lyase, EC 4.2.1.150
   (R)-3-Hydroxybutanoyl-CoA ⇌ H2O + Crotonyl-CoA  (cytosol)
   Genes: contig_5_34735_33959

3. rxn03874, EC 4.2.1.150
   H2O + H+ + Crotonyl-CoA ⇌ 3-Hydroxybutanoyl-CoA  (cytosol)
   Genes: contig_5_34735_33959

4. Butyryl-CoA dehydrogenase (Etf complex), EC 1.3.1.109
   2 NADH + Crotonyl-CoA + 2 Oxidizedferredoxin → 2 NAD + Butyryl-CoA + 2 Reducedferredoxin  (cytosol)
   Genes: (contig_11_42352_43485 or contig_5_38749_37613) and contig_5_36758_35751 and contig_5_37579_36800

5. Butanoyl-CoA:acetate CoA-transferase, EC 2.8.3.1, 2.8.3.8
   Acetate + Butyryl-CoA ⇌ Acetyl-CoA + Butyrate  (cytosol)
   Genes: contig_43_109434_107884 or contig_5_33866_32325

6. acetyl-CoA:phosphate acetyltransferase, EC 2.3.1.8
   Phosphate + Acetyl-CoA ⇌ CoA + Acetylphosphate  (cytosol)
   Genes: contig_49_24209_23253 or contig_5_68079_67129 or contig_53_257834_258751

7. ATP:acetate phosphotransferase, EC 2.7.2.15, 2.7.2.1
   ATP + Acetate ⇌ ADP + Acetylphosphate  (cytosol)
   Genes: contig_3_17228_18412

8. Acetoacetyl-CoA:acetate CoA-transferase, EC 2.8.3.1, 2.8.3.8
   Acetate + Acetoacetyl-CoA ⇌ Acetyl-CoA + Acetoacetate  (cytosol)
   Genes: contig_43_109434_107884 or contig_5_33866_32325

9. 3-hydroxy-5-oxohexanoyl-CoA:acetate CoA-transferase, EC 2.8.3.1, 2.8.3.8
   H+ + Acetyl-CoA + 3-Hydroxy-5-oxohexanoate ⇌ Acetate + 3-Hydroxy-5-oxohexanoyl-CoA  (cytosol)
   Genes: contig_43_109434_107884 or contig_5_33866_32325

10. Acyl-CoA:acetate CoA-transferase, EC 2.8.3.1, 2.8.3.8
   Acetate + Acyl-CoA → H+ + Acetyl-CoA + Alkanate  (cytosol)
   Genes: contig_43_109434_107884 or contig_5_33866_32325

11. Acetyl-CoA:hexanoate-CoA transferase, EC 2.8.3.1, 2.8.3.8
   Acetyl-CoA + Hexanoate ⇌ Acetate + Hexanoyl-CoA  (cytosol)
   Genes: contig_43_109434_107884 or contig_5_33866_32325

Subsystem: gallate degradation III (anaerobic)